A KEGG organism pathway
Organism: Bartonella apihabitans (Prokaryotes > Bacteria > Alphaproteobacteria > Bartonella) (part 1 of 2)
Genes are placed on KEGG's reference pathway by orthology. The organism may not use every step.

## Reaction sequence 1
1) Pyruvate <=> (S)-2-Acetolactate. (S)-2-Acetolactate + CO2 <=> 2 Pyruvate (R00226, EC 2.2.1.6). Catalysed by acetolactate synthase I/II/III large subunit: BBC0178_010790; acetolactate synthase I/III small subunit: BBC0178_010800.
2) (S)-2-Acetolactate <=> 3-Hydroxy-3-methyl-2-oxobutanoic acid (R05071, EC 1.1.1.86). Catalysed by ketol-acid reductoisomerase: BBC0178_014880.
3) 3-Hydroxy-3-methyl-2-oxobutanoic acid <=> (R)-2,3-Dihydroxy-3-methylbutanoate. (R)-2,3-Dihydroxy-3-methylbutanoate + NADP+ <=> 3-Hydroxy-3-methyl-2-oxobutanoic acid + NADPH + H+ (R04440, EC 1.1.1.86). Catalysed by ketol-acid reductoisomerase: BBC0178_014880.
  Alternative to steps 2-3: (S)-2-Acetolactate => (R)-2,3-Dihydroxy-3-methylbutanoate. (R)-2,3-Dihydroxy-3-methylbutanoate + NADP+ <=> (S)-2-Acetolactate + NADPH + H+ (R04439, EC 1.1.1.86). Catalysed by ketol-acid reductoisomerase: BBC0178_014880.
4) (R)-2,3-Dihydroxy-3-methylbutanoate <=> 3-Methyl-2-oxobutanoic acid. (R)-2,3-Dihydroxy-3-methylbutanoate <=> 3-Methyl-2-oxobutanoic acid + H2O (R04441, EC 4.2.1.9). Catalysed by dihydroxy-acid dehydratase: BBC0178_002400.
5) 3-Methyl-2-oxobutanoic acid <=> L-Valine. L-Valine + 2-Oxoglutarate <=> 3-Methyl-2-oxobutanoic acid + L-Glutamate (R01214, EC 2.6.1.42). Catalysed by branched-chain amino acid aminotransferase: BBC0178_012430.
6) New starting compound: 2-Oxobutanoate <=> (S)-2-Aceto-2-hydroxybutanoate. Pyruvate + 2-Oxobutanoate <=> (S)-2-Aceto-2-hydroxybutanoate + CO2 (R08648, EC 2.2.1.6). Catalysed by acetolactate synthase I/II/III large subunit: BBC0178_010790; acetolactate synthase I/III small subunit: BBC0178_010800.
7) (S)-2-Aceto-2-hydroxybutanoate <=> (R)-3-Hydroxy-3-methyl-2-oxopentanoate (R05069, EC 1.1.1.86). Catalysed by ketol-acid reductoisomerase: BBC0178_014880.
8) (R)-3-Hydroxy-3-methyl-2-oxopentanoate <=> (R)-2,3-Dihydroxy-3-methylpentanoate. (R)-2,3-Dihydroxy-3-methylpentanoate + NADP+ <=> (R)-3-Hydroxy-3-methyl-2-oxopentanoate + NADPH + H+ (R05068, EC 1.1.1.86). Catalysed by ketol-acid reductoisomerase: BBC0178_014880.
9) (R)-2,3-Dihydroxy-3-methylpentanoate <=> (S)-3-Methyl-2-oxopentanoic acid. (R)-2,3-Dihydroxy-3-methylpentanoate <=> (S)-3-Methyl-2-oxopentanoic acid + H2O (R05070, EC 4.2.1.9). Catalysed by dihydroxy-acid dehydratase: BBC0178_002400.
10) (S)-3-Methyl-2-oxopentanoic acid <=> L-Isoleucine. L-Isoleucine + 2-Oxoglutarate <=> (S)-3-Methyl-2-oxopentanoic acid + L-Glutamate (R02199, EC 2.6.1.42). Catalysed by branched-chain amino acid aminotransferase: BBC0178_012430.

## Reaction sequence 2
1) Phosphoenolpyruvate + D-Erythrose 4-phosphate <=> 2-Dehydro-3-deoxy-D-arabino-heptonate 7-phosphate. Phosphoenolpyruvate + D-Erythrose 4-phosphate + H2O <=> 2-Dehydro-3-deoxy-D-arabino-heptonate 7-phosphate + Orthophosphate (R01826, EC 2.5.1.54). Catalysed by 3-deoxy-7-phosphoheptulonate synthase: BBC0178_010910.
2) 2-Dehydro-3-deoxy-D-arabino-heptonate 7-phosphate <=> 3-Dehydroquinate. 2-Dehydro-3-deoxy-D-arabino-heptonate 7-phosphate <=> 3-Dehydroquinate + Orthophosphate (R03083, EC 4.2.3.4). Catalysed by 3-dehydroquinate synthase: BBC0178_000370.
3) 3-Dehydroquinate <=> 3-Dehydroshikimate. 3-Dehydroquinate <=> 3-Dehydroshikimate + H2O (R03084, EC 4.2.1.10). Catalysed by 3-dehydroquinate dehydratase II: BBC0178_002710.
4) 3-Dehydroshikimate <=> Shikimate. Shikimate + NADP+ <=> 3-Dehydroshikimate + NADPH + H+ (R02413, EC 1.1.1.25). Catalysed by shikimate dehydrogenase: BBC0178_000030.
5) Shikimate <=> Shikimate 3-phosphate. ATP + Shikimate <=> ADP + Shikimate 3-phosphate (R02412, EC 2.7.1.71). Catalysed by shikimate kinase: BBC0178_000360.
6) Shikimate 3-phosphate <=> 5-O-(1-Carboxyvinyl)-3-phosphoshikimate. Phosphoenolpyruvate + Shikimate 3-phosphate <=> Orthophosphate + 5-O-(1-Carboxyvinyl)-3-phosphoshikimate (R03460, EC 2.5.1.19). Catalysed by 3-phosphoshikimate 1-carboxyvinyltransferase: BBC0178_002440.
7) 5-O-(1-Carboxyvinyl)-3-phosphoshikimate <=> Chorismate. 5-O-(1-Carboxyvinyl)-3-phosphoshikimate <=> Chorismate + Orthophosphate (R01714, EC 4.2.3.5). Catalysed by chorismate synthase: BBC0178_007020.

## Reaction sequence 3
1) Chorismate <=> Anthranilate. Chorismate + Ammonia <=> Anthranilate + Pyruvate + H2O (R00985, EC 4.1.3.27). Catalysed by anthranilate synthase: BBC0178_016560. Alternatively: Chorismate + L-Glutamine <=> Anthranilate + Pyruvate + L-Glutamate (R00986, EC 4.1.3.27). Catalysed by anthranilate synthase: BBC0178_016560.
2) Anthranilate <=> N-(5-Phospho-D-ribosyl)anthranilate. N-(5-Phospho-D-ribosyl)anthranilate + Diphosphate <=> Anthranilate + 5-Phospho-alpha-D-ribose 1-diphosphate (R01073, EC 2.4.2.18). Catalysed by anthranilate phosphoribosyltransferase: BBC0178_009080.
3) N-(5-Phospho-D-ribosyl)anthranilate <=> 1-(2-Carboxyphenylamino)-1-deoxy-D-ribulose 5-phosphate (R03509, EC 5.3.1.24). Catalysed by phosphoribosylanthranilate isomerase: BBC0178_001980.
4) 1-(2-Carboxyphenylamino)-1-deoxy-D-ribulose 5-phosphate <=> Indoleglycerol phosphate. 1-(2-Carboxyphenylamino)-1-deoxy-D-ribulose 5-phosphate <=> Indoleglycerol phosphate + CO2 + H2O (R03508, EC 4.1.1.48). Catalysed by indole-3-glycerol phosphate synthase: BBC0178_009070.
5) Indoleglycerol phosphate <=> L-Tryptophan. L-Serine + Indoleglycerol phosphate <=> L-Tryptophan + D-Glyceraldehyde 3-phosphate + H2O (R02722, EC 4.2.1.20). Catalysed by tryptophan synthase alpha chain: BBC0178_001960; tryptophan synthase beta chain: BBC0178_001970.

## Reaction sequence 4
1) L-Aspartate <=> 4-Phospho-L-aspartate. ATP + L-Aspartate <=> ADP + 4-Phospho-L-aspartate (R00480, EC 2.7.2.4). Catalysed by aspartate kinase: BBC0178_006320.
2) 4-Phospho-L-aspartate <=> L-Aspartate 4-semialdehyde. L-Aspartate 4-semialdehyde + Orthophosphate + NADP+ <=> 4-Phospho-L-aspartate + NADPH + H+ (R02291, EC 1.2.1.11). Catalysed by aspartate-semialdehyde dehydrogenase: BBC0178_019340.
3) L-Aspartate 4-semialdehyde <=> L-Homoserine. L-Homoserine + NAD+ <=> L-Aspartate 4-semialdehyde + NADH + H+ (R01773, EC 1.1.1.3). Catalysed by homoserine dehydrogenase: BBC0178_012450. Alternatively: L-Homoserine + NADP+ <=> L-Aspartate 4-semialdehyde + NADPH + H+ (R01775, EC 1.1.1.3). Catalysed by homoserine dehydrogenase: BBC0178_012450.
4) L-Homoserine <=> O-Phospho-L-homoserine. ATP + L-Homoserine <=> ADP + O-Phospho-L-homoserine (R01771, EC 2.7.1.39). Catalysed by homoserine kinase type II: BBC0178_007160.
5) O-Phospho-L-homoserine <=> L-Threonine. O-Phospho-L-homoserine + H2O <=> L-Threonine + Orthophosphate (R01466, EC 4.2.3.1). Catalysed by threonine synthase: BBC0178_007230.

## Reaction sequence 5
1) 3-Methyl-2-oxobutanoic acid + Acetyl-CoA <=> alpha-Isopropylmalate. alpha-Isopropylmalate + CoA <=> Acetyl-CoA + 3-Methyl-2-oxobutanoic acid + H2O (R01213, EC 2.3.3.13). Catalysed by 2-isopropylmalate synthase: BBC0178_016530.
2) alpha-Isopropylmalate <=> (2R,3S)-3-Isopropylmalate. alpha-Isopropylmalate <=> 2-Isopropylmaleate + H2O (R03968, EC 4.2.1.33). Catalysed by 3-isopropylmalate/(R)-2-methylmalate dehydratase large subunit: BBC0178_021990; 3-isopropylmalate/(R)-2-methylmalate dehydratase small subunit: BBC0178_005840. Then: (2R,3S)-3-Isopropylmalate <=> 2-Isopropylmaleate + H2O (R04001, EC 4.2.1.33). Catalysed by 3-isopropylmalate/(R)-2-methylmalate dehydratase large subunit: BBC0178_021990; 3-isopropylmalate/(R)-2-methylmalate dehydratase small subunit: BBC0178_005840.
3) (2R,3S)-3-Isopropylmalate => 4-Methyl-2-oxopentanoate. (2R,3S)-3-Isopropylmalate + NAD+ <=> (2S)-2-Isopropyl-3-oxosuccinate + NADH + H+ (R04426, EC 1.1.1.85). Catalysed by 3-isopropylmalate dehydrogenase: BBC0178_019330. Then: 4-Methyl-2-oxopentanoate + CO2 <=> (2S)-2-Isopropyl-3-oxosuccinate (R01652). Non-enzymatic.

## Reaction sequence 6
1) D-Glucose 1-phosphate <=> dTDP-glucose. dTTP + D-Glucose 1-phosphate <=> Diphosphate + dTDP-glucose (R02328, EC 2.7.7.24). Catalysed by glucose-1-phosphate thymidylyltransferase: BBC0178_001320.
2) dTDP-glucose <=> dTDP-4-oxo-6-deoxy-D-glucose. dTDP-glucose <=> dTDP-4-oxo-6-deoxy-D-glucose + H2O (R06513, EC 4.2.1.46). Catalysed by dTDP-glucose 4,6-dehydratase: BBC0178_001300.
3) dTDP-4-oxo-6-deoxy-D-glucose <=> dTDP-4-dehydro-beta-L-rhamnose (R06514, EC 5.1.3.13). Catalysed by dTDP-4-dehydrorhamnose 3,5-epimerase: BBC0178_001310.
4) dTDP-4-dehydro-beta-L-rhamnose <=> dTDP-L-rhamnose. dTDP-L-rhamnose + NADP+ <=> dTDP-4-dehydro-beta-L-rhamnose + NADPH + H+ (R02777, EC 1.1.1.133). Catalysed by dTDP-4-dehydrorhamnose reductase: BBC0178_001290.

## Reaction sequence 7
1) L-Serine <=> O-Acetyl-L-serine. L-Serine + Acetyl-CoA <=> O-Acetyl-L-serine + CoA (R00586, EC 2.3.1.30). Catalysed by serine O-acetyltransferase: BBC0178_013060.
2) O-Acetyl-L-serine + Hydrogen sulfide <=> L-Cysteine. O-Acetyl-L-serine + Hydrogen sulfide <=> L-Cysteine + Acetate (R00897, EC 2.5.1.47). Catalysed by cysteine synthase: BBC0178_000250, BBC0178_002570, BBC0178_018490.

## Reaction sequence 8 (genes listed for only part of it)
1) 5-Phospho-alpha-D-ribose 1-diphosphate <=> 1-(5-Phospho-D-ribosyl)-ATP. 1-(5-Phospho-D-ribosyl)-ATP + Diphosphate <=> ATP + 5-Phospho-alpha-D-ribose 1-diphosphate (R01071, EC 2.4.2.17). Catalysed by ATP phosphoribosyltransferase: BBC0178_004850.
2) 1-(5-Phospho-D-ribosyl)-ATP <=> Phosphoribosyl-AMP. 1-(5-Phospho-D-ribosyl)-ATP + H2O <=> Phosphoribosyl-AMP + Diphosphate (R04035, EC 3.6.1.31). Catalysed by phosphoribosyl-ATP pyrophosphohydrolase: BBC0178_000850.
3) Phosphoribosyl-AMP <=> 5-(5-Phospho-D-ribosylaminoformimino)-1-(5-phosphoribosyl)-imidazole-4-carboxamide. Phosphoribosyl-AMP + H2O <=> 5-(5-Phospho-D-ribosylaminoformimino)-1-(5-phosphoribosyl)-imidazole-4-carboxamide (R04037, EC 3.5.4.19). Catalysed by phosphoribosyl-AMP cyclohydrolase: BBC0178_012270.
4) 5-(5-Phospho-D-ribosylaminoformimino)-1-(5-phosphoribosyl)-imidazole-4-carboxamide <=> N-(5'-Phospho-D-1'-ribulosylformimino)-5-amino-1-(5''-phospho-D-ribosyl)-4-imidazolecarboxamide (R04640, EC 5.3.1.16). Catalysed by phosphoribosylformimino-5-aminoimidazole carboxamide ribotide isomerase: BBC0178_000870.
5) N-(5'-Phospho-D-1'-ribulosylformimino)-5-amino-1-(5''-phospho-D-ribosyl)-4-imidazolecarboxamide <=> D-erythro-1-(Imidazol-4-yl)glycerol 3-phosphate. N-(5'-Phospho-D-1'-ribulosylformimino)-5-amino-1-(5''-phospho-D-ribosyl)-4-imidazolecarboxamide + L-Glutamine <=> D-erythro-1-(Imidazol-4-yl)glycerol 3-phosphate + 1-(5'-Phosphoribosyl)-5-amino-4-imidazolecarboxamide + L-Glutamate (R04558, EC 4.3.2.10). Catalysed by imidazole glycerol-phosphate synthase subunit HisF: BBC0178_000860; imidazole glycerol-phosphate synthase subunit HisH: BBC0178_000880.
6) D-erythro-1-(Imidazol-4-yl)glycerol 3-phosphate <=> 3-(Imidazol-4-yl)-2-oxopropyl phosphate. D-erythro-1-(Imidazol-4-yl)glycerol 3-phosphate <=> 3-(Imidazol-4-yl)-2-oxopropyl phosphate + H2O (R03457, EC 4.2.1.19). Catalysed by imidazoleglycerol-phosphate dehydratase: BBC0178_000890.
7) 3-(Imidazol-4-yl)-2-oxopropyl phosphate <=> L-Histidinol phosphate. L-Histidinol phosphate + 2-Oxoglutarate <=> 3-(Imidazol-4-yl)-2-oxopropyl phosphate + L-Glutamate (R03243, EC 2.6.1.9). Catalysed by histidinol-phosphate aminotransferase: BBC0178_007860, BBC0178_022760.
8) L-Histidinol phosphate <=> L-Histidinol. Reaction R03013. No gene is listed for this step.
9) L-Histidinol <=> L-Histidinal. L-Histidinol + NAD+ <=> L-Histidinal + NADH + H+ (R03012, EC 1.1.1.23). Catalysed by histidinol dehydrogenase: BBC0178_020490.
10) L-Histidinal <=> L-Histidine. L-Histidinal + H2O + NAD+ <=> L-Histidine + NADH + H+ (R01163, EC 1.1.1.23). Catalysed by histidinol dehydrogenase: BBC0178_020490.

## Reaction sequence 9 (genes listed for only part of it)
1) GTP <=> 2,5-Diamino-6-(5-phospho-D-ribosylamino)pyrimidin-4(3H)-one. GTP + 4 H2O <=> Formate + 2,5-Diamino-6-(5-phospho-D-ribosylamino)pyrimidin-4(3H)-one + 2 Orthophosphate (R00425, EC 3.5.4.25). Catalysed by 3,4-dihydroxy 2-butanone 4-phosphate synthase / GTP cyclohydrolase II: BBC0178_007030.
2) 2,5-Diamino-6-(5-phospho-D-ribosylamino)pyrimidin-4(3H)-one <=> 5-Amino-6-(5'-phosphoribosylamino)uracil. 2,5-Diamino-6-(5-phospho-D-ribosylamino)pyrimidin-4(3H)-one + H2O <=> 5-Amino-6-(5'-phosphoribosylamino)uracil + Ammonia (R03459, EC 3.5.4.26). Catalysed by diaminohydroxyphosphoribosylaminopyrimidine deaminase / 5-amino-6-(5-phosphoribosylamino)uracil reductase: BBC0178_010230.
3) 5-Amino-6-(5'-phosphoribosylamino)uracil <=> 5-Amino-6-(5'-phospho-D-ribitylamino)uracil. 5-Amino-6-(5'-phospho-D-ribitylamino)uracil + NADP+ <=> 5-Amino-6-(5'-phosphoribosylamino)uracil + NADPH + H+ (R03458, EC 1.1.1.193). Catalysed by diaminohydroxyphosphoribosylaminopyrimidine deaminase / 5-amino-6-(5-phosphoribosylamino)uracil reductase: BBC0178_010230.
4) 5-Amino-6-(5'-phospho-D-ribitylamino)uracil <=> 5-Amino-6-(1-D-ribitylamino)uracil. Reaction R07280. No gene is listed for this step.
5) New starting compound: D-Ribulose 5-phosphate <=> L-3,4-Dihydroxybutan-2-one 4-phosphate. D-Ribulose 5-phosphate <=> L-3,4-Dihydroxybutan-2-one 4-phosphate + Formate (R07281, EC 4.1.99.12). Catalysed by 3,4-dihydroxy 2-butanone 4-phosphate synthase / GTP cyclohydrolase II: BBC0178_007030.
6) 5-Amino-6-(1-D-ribitylamino)uracil + L-3,4-Dihydroxybutan-2-one 4-phosphate <=> 6,7-Dimethyl-8-(D-ribityl)lumazine. 5-Amino-6-(1-D-ribitylamino)uracil + L-3,4-Dihydroxybutan-2-one 4-phosphate <=> 6,7-Dimethyl-8-(D-ribityl)lumazine + 2 H2O + Orthophosphate (R04457, EC 2.5.1.78). Catalysed by 6,7-dimethyl-8-ribityllumazine synthase: BBC0178_010250.
7) 6,7-Dimethyl-8-(D-ribityl)lumazine <=> Riboflavin. 2 6,7-Dimethyl-8-(D-ribityl)lumazine <=> Riboflavin + 5-Amino-6-(1-D-ribitylamino)uracil (R00066, EC 2.5.1.9). Catalysed by riboflavin synthase: BBC0178_010240.
8) Riboflavin <=> FMN. ATP + Riboflavin <=> ADP + FMN (R00549, EC 2.7.1.26). Catalysed by riboflavin kinase / FMN adenylyltransferase: BBC0178_005000.
9) FMN <=> FAD. ATP + FMN <=> Diphosphate + FAD (R00161, EC 2.7.7.2). Catalysed by riboflavin kinase / FMN adenylyltransferase: BBC0178_005000.

## Reaction sequence 10 (genes listed for only part of it)
1) L-Aspartate <=> 4-Phospho-L-aspartate. Reaction R00480 (BBC0178_006320), as in step 1 of reaction sequence 4.
2) 4-Phospho-L-aspartate <=> L-Aspartate 4-semialdehyde. Reaction R02291 (BBC0178_019340), as in step 2 of reaction sequence 4.
3) L-Aspartate 4-semialdehyde <=> (2S,4S)-4-Hydroxy-2,3,4,5-tetrahydrodipicolinate. L-Aspartate 4-semialdehyde + Pyruvate <=> (2S,4S)-4-Hydroxy-2,3,4,5-tetrahydrodipicolinate + H2O (R10147, EC 4.3.3.7). Catalysed by 4-hydroxy-tetrahydrodipicolinate synthase: BBC0178_004340, BBC0178_008070.
4) (2S,4S)-4-Hydroxy-2,3,4,5-tetrahydrodipicolinate <=> 2,3,4,5-Tetrahydrodipicolinate. 2,3,4,5-Tetrahydrodipicolinate + NAD+ + H2O <=> (2S,4S)-4-Hydroxy-2,3,4,5-tetrahydrodipicolinate + NADH + H+ (R04198, EC 1.17.1.8). Catalysed by 4-hydroxy-tetrahydrodipicolinate reductase: BBC0178_018170. Alternatively: 2,3,4,5-Tetrahydrodipicolinate + NADP+ + H2O <=> (2S,4S)-4-Hydroxy-2,3,4,5-tetrahydrodipicolinate + NADPH + H+ (R04199, EC 1.17.1.8). Catalysed by 4-hydroxy-tetrahydrodipicolinate reductase: BBC0178_018170.
5) 2,3,4,5-Tetrahydrodipicolinate <=> LL-2,6-Diaminoheptanedioate. Reaction R07613. No gene is listed for this step.
6) LL-2,6-Diaminoheptanedioate <=> meso-2,6-Diaminoheptanedioate (R02735, EC 5.1.1.7). Catalysed by diaminopimelate epimerase: BBC0178_022980.
7) meso-2,6-Diaminoheptanedioate <=> L-Lysine. meso-2,6-Diaminoheptanedioate <=> L-Lysine + CO2 (R00451, EC 4.1.1.20). Catalysed by diaminopimelate decarboxylase: BBC0178_000220.

## Reaction sequence 11 (genes listed for only part of it)
1) D-Glyceraldehyde 3-phosphate + Pyruvate <=> 1-Deoxy-D-xylulose 5-phosphate. Pyruvate + D-Glyceraldehyde 3-phosphate <=> 1-Deoxy-D-xylulose 5-phosphate + CO2 (R05636, EC 2.2.1.7). Catalysed by 1-deoxy-D-xylulose-5-phosphate synthase: BBC0178_007060.
2) 1-Deoxy-D-xylulose 5-phosphate <=> 2-C-Methyl-D-erythritol 4-phosphate. Reaction R05688. No gene is listed for this step.
3) 2-C-Methyl-D-erythritol 4-phosphate <=> 4-(Cytidine 5'-diphospho)-2-C-methyl-D-erythritol. 2-C-Methyl-D-erythritol 4-phosphate + CTP <=> 4-(Cytidine 5'-diphospho)-2-C-methyl-D-erythritol + Diphosphate (R05633, EC 2.7.7.60). Catalysed by 2-C-methyl-D-erythritol 4-phosphate cytidylyltransferase / 2-C-methyl-D-erythritol 2,4-cyclodiphosphate synthase: BBC0178_009270.
4) 4-(Cytidine 5'-diphospho)-2-C-methyl-D-erythritol <=> 2-Phospho-4-(cytidine 5'-diphospho)-2-C-methyl-D-erythritol. 4-(Cytidine 5'-diphospho)-2-C-methyl-D-erythritol + ATP <=> 2-Phospho-4-(cytidine 5'-diphospho)-2-C-methyl-D-erythritol + ADP (R05634, EC 2.7.1.148). Catalysed by 4-diphosphocytidyl-2-C-methyl-D-erythritol kinase: BBC0178_006840.
5) 2-Phospho-4-(cytidine 5'-diphospho)-2-C-methyl-D-erythritol <=> 2-C-Methyl-D-erythritol 2,4-cyclodiphosphate. 2-Phospho-4-(cytidine 5'-diphospho)-2-C-methyl-D-erythritol <=> 2-C-Methyl-D-erythritol 2,4-cyclodiphosphate + CMP (R05637, EC 4.6.1.12). Catalysed by 2-C-methyl-D-erythritol 4-phosphate cytidylyltransferase / 2-C-methyl-D-erythritol 2,4-cyclodiphosphate synthase: BBC0178_009270.
6) 2-C-Methyl-D-erythritol 2,4-cyclodiphosphate <=> 1-Hydroxy-2-methyl-2-butenyl 4-diphosphate. 2-C-Methyl-D-erythritol 2,4-cyclodiphosphate + 2 Reduced ferredoxin <=> 1-Hydroxy-2-methyl-2-butenyl 4-diphosphate + H2O + 2 Oxidized ferredoxin (R08689, EC 1.17.7.1). Catalysed by (E)-4-hydroxy-3-methylbut-2-enyl-diphosphate synthase: BBC0178_021470. Alternatively: 1-Hydroxy-2-methyl-2-butenyl 4-diphosphate + H2O + Oxidized flavodoxin <=> 2-C-Methyl-D-erythritol 2,4-cyclodiphosphate + Reduced flavodoxin (R10859, EC 1.17.7.3). Catalysed by (E)-4-hydroxy-3-methylbut-2-enyl-diphosphate synthase: BBC0178_021470.
7) 1-Hydroxy-2-methyl-2-butenyl 4-diphosphate <=> Isopentenyl diphosphate. 1-Hydroxy-2-methyl-2-butenyl 4-diphosphate + 2 Reduced ferredoxin + 2 H+ <=> Isopentenyl diphosphate + 2 Oxidized ferredoxin + H2O (R05884, EC 1.17.7.4). Catalysed by 4-hydroxy-3-methylbut-2-en-1-yl diphosphate reductase: BBC0178_007150.
8) Isopentenyl diphosphate <=> Dimethylallyl diphosphate. Reaction R01123. No gene is listed for this step.

## Reaction sequence 12 (genes listed for only part of it)
1) L-Glutamate <=> L-Glutamyl-tRNA(Glu). tRNA(Glu) + L-Glutamate + ATP <=> L-Glutamyl-tRNA(Glu) + Diphosphate + AMP (R05578, EC 6.1.1.17). Catalysed by glutamyl-tRNA synthetase: BBC0178_010850, BBC0178_010930.
2) L-Glutamyl-tRNA(Glu) <=> (S)-4-Amino-5-oxopentanoate. Reaction R04109. No gene is listed for this step.
3) (S)-4-Amino-5-oxopentanoate <=> 5-Aminolevulinate. Reaction R02272. No gene is listed for this step.
4) 5-Aminolevulinate <=> Porphobilinogen. Reaction R00036. No gene is listed for this step.
5) Porphobilinogen <=> Hydroxymethylbilane. 4 Porphobilinogen + H2O <=> Hydroxymethylbilane + 4 Ammonia (R00084, EC 2.5.1.61). Catalysed by hydroxymethylbilane synthase: BBC0178_000400.
6) Hydroxymethylbilane <=> Uroporphyrinogen III. Reaction R03165. No gene is listed for this step.
7) Uroporphyrinogen III <=> Coproporphyrinogen III. Uroporphyrinogen III <=> Coproporphyrinogen III + 4 CO2 (R03197, EC 4.1.1.37). Catalysed by uroporphyrinogen decarboxylase: BBC0178_023110.
8) Coproporphyrinogen III <=> Protoporphyrinogen IX. Coproporphyrinogen III + Oxygen <=> Protoporphyrinogen IX + 2 CO2 + 2 H2O (R03220, EC 1.3.3.3). Catalysed by coproporphyrinogen III oxidase: BBC0178_016430. Alternatively: Coproporphyrinogen III + 2 S-Adenosyl-L-methionine <=> Protoporphyrinogen IX + 2 CO2 + 2 L-Methionine + 2 5'-Deoxyadenosine (R06895, EC 1.3.98.3). Catalysed by oxygen-independent coproporphyrinogen III oxidase: BBC0178_008150.
9) Protoporphyrinogen IX => Protoporphyrin. Reaction R03222 or R09489 or R12605. No gene is listed for this step.
10) Protoporphyrin <=> Heme. Protoporphyrin + Fe2+ <=> Heme + 2 H+ (R00310, EC 4.98.1.1). Catalysed by protoporphyrin/coproporphyrin ferrochelatase: BBC0178_006160.

## Reaction sequence 13 (genes listed for only part of it)
1) Chorismate <=> 4-Hydroxybenzoate. Reaction R01302. No gene is listed for this step.
2) 4-Hydroxybenzoate + all-trans-Polyprenyl diphosphate <=> 4-Hydroxy-3-polyprenylbenzoate. all-trans-Polyprenyl diphosphate + 4-Hydroxybenzoate <=> 4-Hydroxy-3-polyprenylbenzoate + Diphosphate (R05000, EC 2.5.1.39). Catalysed by 4-hydroxybenzoate polyprenyltransferase: BBC0178_006940.
3) 4-Hydroxy-3-polyprenylbenzoate <=> 2-Polyprenylphenol. Reaction R04985. No gene is listed for this step.
4) 2-Polyprenylphenol <=> 2-Polyprenyl-6-hydroxyphenol. Reaction R08768. No gene is listed for this step.
5) 2-Polyprenyl-6-hydroxyphenol <=> 2-Polyprenyl-6-methoxyphenol. 2-Polyprenyl-6-hydroxyphenol + S-Adenosyl-L-methionine <=> 2-Polyprenyl-6-methoxyphenol + S-Adenosyl-L-homocysteine (R08769, EC 2.1.1.222). Catalysed by 2-polyprenyl-6-hydroxyphenyl methylase / 3-demethylubiquinone-9 3-methyltransferase: BBC0178_006330.
6) 2-Polyprenyl-6-methoxyphenol <=> 2-Methoxy-6-all-trans-polyprenyl-1,4-benzoquinol. 2-Polyprenyl-6-methoxyphenol + Oxygen <=> 2-Methoxy-6-all-trans-polyprenyl-1,4-benzoquinol + H2O (R12658, EC 1.14.13.-). Catalysed by 2-octaprenyl-6-methoxyphenol hydroxylase: BBC0178_010120, BBC0178_021930.
7) 2-Methoxy-6-all-trans-polyprenyl-1,4-benzoquinol <=> 5-Methoxy-2-methyl-3-(all-trans-polyprenyl)benzene-1,4-diol. S-Adenosyl-L-methionine + 2-Methoxy-6-all-trans-polyprenyl-1,4-benzoquinol <=> S-Adenosyl-L-homocysteine + 5-Methoxy-2-methyl-3-(all-trans-polyprenyl)benzene-1,4-diol (R09737, EC 2.1.1.201). Catalysed by demethylmenaquinone methyltransferase / 2-methoxy-6-polyprenyl-1,4-benzoquinol methylase: BBC0178_002050.
8) 5-Methoxy-2-methyl-3-(all-trans-polyprenyl)benzene-1,4-diol <=> 3-Demethylubiquinol. Reaction R12067. No gene is listed for this step.
9) 3-Demethylubiquinol <=> Ubiquinol. S-Adenosyl-L-methionine + 3-Demethylubiquinol <=> S-Adenosyl-L-homocysteine + Ubiquinol (R12657, EC 2.1.1.64). Catalysed by 2-polyprenyl-6-hydroxyphenyl methylase / 3-demethylubiquinone-9 3-methyltransferase: BBC0178_006330.

## Reaction sequence 14 (genes listed for only part of it)
1) Ammonia <=> L-Glutamine. ATP + L-Glutamate + Ammonia <=> ADP + Orthophosphate + L-Glutamine (R00253, EC 6.3.1.2). Catalysed by glutamine synthetase: BBC0178_013920, BBC0178_019800.
2) L-Glutamine <=> Carbamoyl phosphate. 2 ATP + L-Glutamine + HCO3- + H2O <=> 2 ADP + Orthophosphate + L-Glutamate + Carbamoyl phosphate (R00575, EC 6.3.5.5). Catalysed by carbamoyl-phosphate synthase large subunit: BBC0178_015890; carbamoyl-phosphate synthase small subunit: BBC0178_015860.
3) Carbamoyl phosphate <=> L-Citrulline. Carbamoyl phosphate + L-Ornithine <=> Orthophosphate + L-Citrulline (R01398, EC 2.1.3.3). Catalysed by ornithine carbamoyltransferase: BBC0178_002540.
4) L-Citrulline <=> N-(L-Arginino)succinate. ATP + L-Citrulline + L-Aspartate <=> AMP + Diphosphate + N-(L-Arginino)succinate (R01954, EC 6.3.4.5). Catalysed by argininosuccinate synthase: BBC0178_000100.
5) N-(L-Arginino)succinate <=> L-Arginine. N-(L-Arginino)succinate <=> Fumarate + L-Arginine (R01086, EC 4.3.2.1). Catalysed by argininosuccinate lyase: BBC0178_000200.
6) L-Arginine <=> CO2 + Ammonia. Reaction R13308. No gene is listed for this step.

## Reaction sequence 15 (genes listed for only part of it)
1) Acetyl-CoA + Oxaloacetate <=> Citrate. Citrate + CoA <=> Acetyl-CoA + H2O + Oxaloacetate (R00351, EC 2.3.3.1). Catalysed by citrate synthase: BBC0178_010840.
2) Citrate <=> cis-Aconitate. Citrate <=> cis-Aconitate + H2O (R01325, EC 4.2.1.3). Catalysed by aconitate hydratase A / 2-methylisocitrate dehydratase: BBC0178_002660.
3) cis-Aconitate <=> Isocitrate. Isocitrate <=> cis-Aconitate + H2O (R01900, EC 4.2.1.3). Catalysed by aconitate hydratase A / 2-methylisocitrate dehydratase: BBC0178_002660.
4) Isocitrate <=> Glyoxylate. Reaction R00479. No gene is listed for this step.
5) Acetyl-CoA + Glyoxylate => (S)-Malate. Reaction R00472 or R00473 then R10612. No gene is listed for this step.
6) (S)-Malate <=> Oxaloacetate. (S)-Malate + NAD+ <=> Oxaloacetate + NADH + H+ (R00342, EC 1.1.1.37). Catalysed by malate dehydrogenase: BBC0178_022950.

## Reaction sequence 16 (genes listed for only part of it)
1) L-Valine <=> 3-Methyl-2-oxobutanoic acid. Reaction R01214 (BBC0178_012430), as in step 5 of reaction sequence 1.
2) 3-Methyl-2-oxobutanoic acid <=> 2-Dehydropantoate. 5,10-Methylenetetrahydrofolate + 3-Methyl-2-oxobutanoic acid + H2O <=> Tetrahydrofolate + 2-Dehydropantoate (R01226, EC 2.1.2.11). Catalysed by 3-methyl-2-oxobutanoate hydroxymethyltransferase: BBC0178_008260.
3) 2-Dehydropantoate <=> (R)-Pantoate. (R)-Pantoate + NADP+ <=> 2-Dehydropantoate + NADPH + H+ (R02472, EC 1.1.1.169). Catalysed by 2-dehydropantoate 2-reductase: BBC0178_015550.
4) New starting compound: L-Aspartate <=> beta-Alanine. Reaction R00489. No gene is listed for this step.
5) (R)-Pantoate + beta-Alanine <=> Pantothenate. ATP + (R)-Pantoate + beta-Alanine <=> AMP + Diphosphate + Pantothenate (R02473, EC 6.3.2.1). Catalysed by pantoate--beta-alanine ligase: BBC0178_008240.

## Reaction sequence 17
1) Chorismate <=> Prephenate (R01715, EC 5.4.99.5). Catalysed by chorismate mutase: BBC0178_022250.
2) Prephenate <=> Phenylpyruvate. Prephenate <=> Phenylpyruvate + H2O + CO2 (R01373, EC 4.2.1.51, 4.2.1.91). Catalysed by cyclohexadienyl dehydratase: BBC0178_000950; prephenate dehydratase: BBC0178_003110.
3) Phenylpyruvate <=> L-Phenylalanine. L-Phenylalanine + 2-Oxoglutarate <=> Phenylpyruvate + L-Glutamate (R00694, EC 2.6.1.1, 2.6.1.9). Catalysed by aspartate aminotransferase: BBC0178_016050; histidinol-phosphate aminotransferase: BBC0178_007860, BBC0178_022760.

## Reaction sequence 18 (genes listed for only part of it)
1) Dimethylallyl diphosphate + Isopentenyl diphosphate <=> Geranyl diphosphate. Dimethylallyl diphosphate + Isopentenyl diphosphate <=> Diphosphate + Geranyl diphosphate (R01658, EC 2.5.1.1). Catalysed by farnesyl diphosphate synthase: BBC0178_021450.
2) Geranyl diphosphate + Isopentenyl diphosphate <=> trans,trans-Farnesyl diphosphate. Geranyl diphosphate + Isopentenyl diphosphate <=> Diphosphate + trans,trans-Farnesyl diphosphate (R02003, EC 2.5.1.10). Catalysed by farnesyl diphosphate synthase: BBC0178_021450.
3) trans,trans-Farnesyl diphosphate + Isopentenyl diphosphate <=> Geranylgeranyl diphosphate. Reaction R02061. No gene is listed for this step.

## Further reactions
  Geranylgeranyl diphosphate <=> Prephytoene diphosphate. 2 Geranylgeranyl diphosphate <=> Diphosphate + Prephytoene diphosphate (R02065, EC 2.5.1.32). Catalysed by 15-cis-phytoene synthase: BBC0178_009040.
  Prephytoene diphosphate <=> 15-cis-Phytoene. Prephytoene diphosphate <=> Diphosphate + 15-cis-Phytoene (R04218, EC 2.5.1.32). Catalysed by 15-cis-phytoene synthase: BBC0178_009040.
  Acetyl-CoA <=> Acetoacetyl-CoA. 2 Acetyl-CoA <=> CoA + Acetoacetyl-CoA (R00238, EC 2.3.1.9). Catalysed by acetyl-CoA C-acetyltransferase: BBC0178_002380.
  (S)-3-Hydroxy-3-methylglutaryl-CoA <=> (R)-Mevalonate. (R)-Mevalonate + CoA + 2 NADP+ <=> (S)-3-Hydroxy-3-methylglutaryl-CoA + 2 NADPH + 2 H+ (R02082, EC 1.1.1.34). Catalysed by hydroxymethylglutaryl-CoA reductase (NADPH): BBC0178_004050.
  (5S,6S)-6-Amino-5-hydroxycyclohexa-1,3-diene-1-carboxylate <=> (1R,6S)-6-Amino-5-oxocyclohex-2-ene-1-carboxylate (R09707, EC 5.3.3.17). Catalysed by trans-2,3-dihydro-3-hydroxyanthranilate isomerase: BBC0178_014850.
  2-Phosphoglycolate <=> Glycolate. 2-Phosphoglycolate + H2O <=> Glycolate + Orthophosphate (R01334, EC 3.1.3.18). Catalysed by phosphoglycolate phosphatase: BBC0178_009390, BBC0178_013960.
  Hydrogen peroxide <=> Oxygen. 2 Hydrogen peroxide <=> Oxygen + 2 H2O (R00009, EC 1.11.1.6). Catalysed by catalase: BBC0178_006000.
  Glycine <=> L-Serine. 5,10-Methylenetetrahydrofolate + Glycine + H2O <=> Tetrahydrofolate + L-Serine (R00945, EC 2.1.2.1). Catalysed by glycine hydroxymethyltransferase: BBC0178_010210.
  Hydroxypyruvate <=> D-Glycerate. D-Glycerate + NAD+ <=> Hydroxypyruvate + NADH + H+ (R01388, EC 1.1.1.26, 1.1.1.81). Catalysed by glyoxylate reductase: BBC0178_000140; glyoxylate/hydroxypyruvate reductase: BBC0178_022680.
  Hydroxypyruvate <=> D-Glycerate. D-Glycerate + NADP+ <=> Hydroxypyruvate + NADPH + H+ (R01392, EC 1.1.1.79, 1.1.1.81). Catalysed by glyoxylate/hydroxypyruvate reductase: BBC0178_022680.
  Glycine <=> Ammonia. Glycine + Tetrahydrofolate + NAD+ <=> 5,10-Methylenetetrahydrofolate + Ammonia + CO2 + NADH + H+ (R01221, EC 1.4.1.27). Catalysed by glycine cleavage system P protein (glycine dehydrogenase): BBC0178_019250; dihydrolipoyl dehydrogenase: BBC0178_009220, BBC0178_022880; glycine cleavage system T protein (aminomethyltransferase): BBC0178_019270.
  Demethylmenaquinol <=> Menaquinol. Demethylmenaquinol + S-Adenosyl-L-methionine <=> Menaquinol + S-Adenosyl-L-homocysteine (R09736, EC 2.1.1.163). Catalysed by demethylmenaquinone methyltransferase / 2-methoxy-6-polyprenyl-1,4-benzoquinol methylase: BBC0178_002050.
  D-Mannose 6-phosphate <=> D-Mannose 1-phosphate (R01818, EC 5.4.2.8). Catalysed by phosphomannomutase: BBC0178_019170.
  Uroporphyrinogen III <=> Precorrin 2. 2 S-Adenosyl-L-methionine + Uroporphyrinogen III <=> 2 S-Adenosyl-L-homocysteine + Precorrin 2 (R03194, EC 2.1.1.107). Catalysed by uroporphyrin-III C-methyltransferase: BBC0178_013660.
  Anthraniloyl-CoA <=> 2-Methylquinolin-4-ol. Anthraniloyl-CoA + 2 Malonyl-CoA <=> 2-Methylquinolin-4-ol + 3 CO2 + 3 CoA (R12049, EC 2.3.1.-). Catalysed by acyl carrier protein: BBC0178_008570.
  Indoleglycerol phosphate <=> Indole. Indoleglycerol phosphate <=> Indole + D-Glyceraldehyde 3-phosphate (R02340, EC 4.2.1.20). Catalysed by tryptophan synthase alpha chain: BBC0178_001960; tryptophan synthase beta chain: BBC0178_001970.
  L-Methionine <=> S-Adenosyl-L-methionine. Orthophosphate + Diphosphate + S-Adenosyl-L-methionine <=> ATP + L-Methionine + H2O (R00177, EC 2.5.1.6). Catalysed by S-adenosylmethionine synthetase: BBC0178_002870.
  L-Arogenate <=> L-Tyrosine. L-Arogenate + NAD+ <=> L-Tyrosine + CO2 + NADH + H+ (R00732, EC 1.3.1.43). Catalysed by cyclohexadieny/prephenate dehydrogenase: BBC0178_022770.
  L-Arogenate <=> L-Phenylalanine. L-Arogenate <=> L-Phenylalanine + H2O + CO2 (R00691, EC 4.2.1.51, 4.2.1.91). Catalysed by cyclohexadienyl dehydratase: BBC0178_000950; prephenate dehydratase: BBC0178_003110.
  L-Glutamate + L-Cysteine => gamma-L-Glutamyl-L-cysteine. ATP + L-Glutamate + L-Cysteine <=> ADP + Orthophosphate + gamma-L-Glutamyl-L-cysteine (R00894, EC 6.3.2.2). Catalysed by glutamate---cysteine ligase: BBC0178_019580.

This pathway is Biosynthesis of secondary metabolites - Bartonella apihabitans.
KEGG pathway bapa01110
Class: Pathway map
